Pyruvate metabolism in Caldicellulosiruptor bescii (strain ATCC BAA-1888 / DSM 6725 / Z-1320)
Subsystem of Path2Models BMID000000140995, a genome-scale metabolic model of Caldicellulosiruptor bescii (strain ATCC BAA-1888 / DSM 6725 / Z-1320). It holds 32 reactions and 44 genes.
The model assigns no subsystems; reactions are grouped by the KEGG pathway of their KEGG reaction, so a group may be only a fragment of its pathway. Arrows are two-way because the pipeline did not curate directions.

1. acetyl-CoA:phosphate acetyltransferase (MNXR4502_i), EC 2.3.1.8
   CoA + acetyl phosphate(2-) <=> acetyl-CoA(4-) + phosphate  (intracellular)
   Genes: pta [Athe_1494] or MetaCyc_GH8H_1514_MONOMER

2. acetyl-CoA:enzyme N6-(dihydrolipoyl)lysine S-acetyltransferase (MNXR15075_i), EC 2.3.1.12
   dihydrolipoylprotein + acetyl-CoA(4-) <=> CoA + [Dihydrolipoyllysine-residue acetyltransferase] S-acetyldihydrolipoyllysine  (intracellular)
   Genes: ATHE_RS03495 [Athe_0702] or lpdA [Athe_0703] or ATHE_RS04390 [Athe_0874] or ATHE_RS04395 [Athe_0875] or porA [Athe_0876] or ATHE_RS04405 [Athe_0877] or ATHE_RS08580 [Athe_1708] or ATHE_RS08585 [Athe_1709]

3. R03270 (MNXR59470_i), EC 1.2.4.1
   H(+) + [Dihydrolipoyllysine-residue acetyltransferase] S-acetyldihydrolipoyllysine + Thiamine diphosphate <=> 2-Hydroxyethyl-ThPP + Enzyme N6-(lipoyl)lysine  (intracellular)
   Genes: ATHE_RS03495 [Athe_0702] or lpdA [Athe_0703] or ATHE_RS04390 [Athe_0874] or ATHE_RS04395 [Athe_0875] or porA [Athe_0876] or ATHE_RS04405 [Athe_0877] or ATHE_RS08580 [Athe_1708] or ATHE_RS08585 [Athe_1709]

4. pyruvate:thiamin diphosphate acetaldehydetransferase (decarboxylating) (MNXR59103_i), EC 1.2.4.1, 2.2.1.6, 4.1.1.1
   H(+) + H(+) + pyruvate + Thiamine diphosphate <=> CO(2) + 2-Hydroxyethyl-ThPP  (intracellular)
   Genes: ilvB [Athe_0502] or ilvN [Athe_0503] or ilvB [Athe_0666] or ATHE_RS03495 [Athe_0702] or lpdA [Athe_0703] or ATHE_RS04390 [Athe_0874] or ATHE_RS04395 [Athe_0875] or porA [Athe_0876] or ATHE_RS04405 [Athe_0877] or ATHE_RS08580 [Athe_1708] or ATHE_RS08585 [Athe_1709]

5. GTP:oxaloacetate carboxy-lyase (adding GTP;phosphoenolpyruvate-forming) (MNXR55831_i), EC 4.1.1.32
   H(+) + oxaloacetate + GTP <=> CO(2) + GDP(2-) + phosphoenolpyruvate  (intracellular)
   Genes: ATHE_RS01910 [Athe_0393] or MetaCyc_GH8H_395_MONOMER

6. ITP:oxaloacetate carboxy-lyase (adding ITP; phosphoenolpyruvate-forming) (MNXR57656_i), EC 4.1.1.32, 4.1.1.49
   H(+) + CO(2) + phosphoenolpyruvate + IDP <=> ITP(3-) + oxaloacetate  (intracellular)
   Genes: ATHE_RS01910 [Athe_0393]

7. oxaloacetate carboxy-lyase (pyruvate-forming) (MNXR3932_i), EC 1.1.1.38, 1.1.1.40, 4.1.1.-, 4.1.1.3
   H(+) + oxaloacetate <=> CO(2) + pyruvate  (intracellular)
   Genes: ATHE_RS06595 [Athe_1319]

8. pyruvate:ferredoxin 2-oxidoreductase (CoA-acetylating) (MNXR56605_i), EC 1.2.7.-, 1.2.7.1
   H(+) + CO(2) + reduced ferredoxin + acetyl-CoA(4-) <=> CoA + oxidized ferredoxin + pyruvate  (intracellular)
   Genes: ATHE_RS04390 [Athe_0874] or ATHE_RS04395 [Athe_0875] or porA [Athe_0876] or ATHE_RS04405 [Athe_0877] or ATHE_RS08580 [Athe_1708] or ATHE_RS08585 [Athe_1709] or ATHE_RS03495 [Athe_0702] or lpdA [Athe_0703] or MetaCyc_GH8H_892_MONOMER or MetaCyc_GH8H_1027_MONOMER or MetaCyc_GH8H_1117_MONOMER or MetaCyc_GH8H_1746_MONOMER or MetaCyc_GH8H_891_MONOMER

9. (S)-Lactate:NAD+ oxidoreductase (MNXR3215_i), EC 1.1.1.27
   H(+) + NADH(2-) + pyruvate <=> (S)-lactate + NAD(+)  (intracellular)
   Genes: ATHE_RS09620 [Athe_1918] or MetaCyc_GH8H_1956_MONOMER

10. (S)-Lactate:ferricytochrome-c 2-oxidoreductase (MNXR3190_i), EC 1.1.2.3
   2 H(+) + pyruvate + 2 ferrocytochrome c <=> (S)-lactate + 2 ferricytochrome c  (intracellular)
   Genes: ATHE_RS09620 [Athe_1918]

11. (S)-Lactate:oxaloacetate oxidoreductase (MNXR6946_i), EC 1.1.99.7
   pyruvate + (S)-malate <=> (S)-lactate + oxaloacetate  (intracellular)
   Genes: ATHE_RS09620 [Athe_1918]

12. (S)-lactaldehyde:NAD+ oxidoreductase (MNXR3204_i), EC 1.2.1.-, 1.2.1.21, 1.2.1.22
   H2O + (S)-lactaldehyde + NAD(+) <=> 2 H(+) + NADH(2-) + (S)-lactate  (intracellular)

13. enzyme N6-(dihydrolipoyl)lysine:NAD+ oxidoreductase (MNXR60456_i), EC 1.8.1.4
   H(+) + NADH(2-) + Enzyme N6-(lipoyl)lysine <=> dihydrolipoylprotein + NAD(+)  (intracellular)
   Genes: lpdA [Athe_0703] or ATHE_RS05480 [Athe_1095] or ATHE_RS05485 [Athe_1096] or ATHE_RS05490 [Athe_1097] or ATHE_RS05495 [Athe_1098] or ATHE_RS03505 [Athe_0704] or ATHE_RS03495 [Athe_0702] or ATHE_RS04390 [Athe_0874] or ATHE_RS04395 [Athe_0875] or porA [Athe_0876] or ATHE_RS04405 [Athe_0877] or ATHE_RS08580 [Athe_1708] or ATHE_RS08585 [Athe_1709]

14. (S)-malate:NAD+ oxidoreductase (decarboxylating) (MNXR3470_i), EC 1.1.1.38, 1.1.1.39, 1.1.1.40, 4.1.1.3
   NAD(+) + (S)-malate <=> NADH(2-) + CO(2) + pyruvate  (intracellular)
   Genes: ATHE_RS05315 [Athe_1062] or MetaCyc_GH8H_1081_MONOMER

15. ATP:oxaloacetate carboxy-lyase (transphosphorylating;phosphoenolpyruvate-forming) (MNXR4383_i), EC 4.1.1.49
   CO(2) + ADP + phosphoenolpyruvate <=> ATP + oxaloacetate  (intracellular)
   Genes: ATHE_RS01910 [Athe_0393]

16. phosphate:oxaloacetate carboxy-lyase (adding phosphate;phosphoenolpyruvate-forming) (MNXR4381_i), EC 4.1.1.31
   H(+) + oxaloacetate + phosphate <=> CO(2) + H2O + phosphoenolpyruvate  (intracellular)
   Genes: ATHE_RS01910 [Athe_0393]

17. (S)-Malate:NADP+ oxidoreductase(oxaloacetate-decarboxylating) (MNXR3471_i), EC 1.1.1.38, 1.1.1.39, 1.1.1.40, 4.1.1.3
   CO(2) + pyruvate + NADPH <=> NADP(+) + (S)-malate  (intracellular)
   Genes: MetaCyc_GH8H_1081_MONOMER

18. (S)-malate hydro-lyase (fumarate-forming) (MNXR2338_i), EC 4.2.1.2
   H2O + fumarate(2-) <=> (S)-malate  (intracellular)
   Genes: ATHE_RS02520 [Athe_0510] or ATHE_RS13870 [Athe_2746] or MetaCyc_GH8H_2803_MONOMER

19. (S)-malate:NAD+ oxidoreductase (MNXR3464_i), EC 1.1.1.299, 1.1.1.37, 1.1.1.38
   H(+) + NADH(2-) + oxaloacetate <=> NAD(+) + (S)-malate  (intracellular)
   Genes: MetaCyc_GH8H_1669_MONOMER

20. (R)-Lactate:NAD+ oxidoreductase (MNXR3212_i), EC 1.1.1.28
   H(+) + NADH(2-) + pyruvate <=> (R)-lactate + NAD(+)  (intracellular)
   Genes: MetaCyc_GH8H_2168_MONOMER

21. acetaldehyde:NAD+ oxidoreductase (CoA-acetylating) (MNXR353_i), EC 1.2.1.10
   H(+) + NADH(2-) + acetyl-CoA(4-) <=> CoA + acetaldehyde + NAD(+)  (intracellular)

22. ATP:pyruvate 2-O-phosphotransferase (MNXR4545_i), EC 2.7.1.40
   pyruvate + ATP <=> H(+) + ADP + phosphoenolpyruvate  (intracellular)
   Genes: pyk [Athe_1266] or MetaCyc_GH8H_1285_MONOMER

23. ATP:pyruvate,phosphate phosphotransferase (MNXR4389_i), EC 2.7.9.1
   pyruvate + ATP + phosphate <=> H(+) + diphosphate(3-) + AMP + phosphoenolpyruvate  (intracellular)
   Genes: ppdK [Athe_1409] or MetaCyc_GH8H_1428_MONOMER

24. NTP:pyruvate O2-phosphotransferase (MNXR15015_i), EC 2.7.1.40
   pyruvate + ribonucleoside triphosphate <=> ribonucleoside diphosphate + phosphoenolpyruvate  (intracellular)
   Genes: pyk [Athe_1266]

25. ATP:pyruvate,water phosphotransferase (MNXR4414_i), EC 2.7.9.2
   H2O + pyruvate + ATP <=> 2 H(+) + AMP + phosphoenolpyruvate + phosphate  (intracellular)
   Genes: pyk [Athe_1266] or MetaCyc_GH8H_1428_MONOMER

26. diphosphate:acetate phosphotransferase (MNXR8294_i), EC 2.7.2.12
   acetyl phosphate(2-) + phosphate <=> diphosphate(3-) + acetate  (intracellular)
   Genes: ATHE_RS07445 [Athe_1493]

27. ATP:acetate phosphotransferase (MNXR390_i), EC 2.7.2.1, 2.7.2.15
   acetyl phosphate(2-) + ADP <=> acetate + ATP  (intracellular)
   Genes: ATHE_RS07445 [Athe_1493] or MetaCyc_GH8H_1513_MONOMER

28. Acetate:CoA ligase (ADP-forming) (MNXR9724_i), EC 6.2.1.13
   CoA + acetate + ATP <=> acetyl-CoA(4-) + ADP + phosphate  (intracellular)

29. acetyl-CoA:3-methyl-2-oxobutanoate C-acetyltransferase (thioester-hydrolysing, carboxymethyl-forming) (MNXR3135_i), EC 2.3.3.13, 4.1.3.12
   H2O + acetyl-CoA(4-) + 3-methyl-2-oxobutanoate <=> H(+) + CoA + (2S)-2-isopropylmalate(2-)  (intracellular)
   Genes: ATHE_RS02500 [Athe_0505] or cimA [Athe_0507] or MetaCyc_GH8H_514_MONOMER

30. Acetyl-CoA:formate C-acetyltransferase (MNXR4175_i), EC 1.97.1.4, 2.3.1.54
   CoA + pyruvate <=> acetyl-CoA(4-) + formate  (intracellular)
   Genes: ATHE_RS03495 [Athe_0702] or lpdA [Athe_0703] or ATHE_RS04390 [Athe_0874] or ATHE_RS04395 [Athe_0875] or porA [Athe_0876] or ATHE_RS04405 [Athe_0877] or ATHE_RS08580 [Athe_1708] or ATHE_RS08585 [Athe_1709]

31. Pyruvate:carbon-dioxide ligase (ADP-forming) (MNXR4112_i), EC 6.4.1.1
   pyruvate + ATP + bicarbonate <=> H(+) + oxaloacetate + ADP + phosphate  (intracellular)
   Genes: ATHE_RS06595 [Athe_1319]

32. Succinate:ubiquinone oxidoreductase (MNXR35686_i), EC 1.3.5.1
   succinate(2-) + Ubiquinone <=> Ubiquinol + fumarate(2-)  (intracellular)
   Genes: ATHE_RS10465 [Athe_2084]